Pentose phosphate pathway in Escherichia coli DEC8B
Subsystem of AGORA2 Escherichia coli DEC8B, a genome-scale metabolic model of Escherichia coli DEC8B, version 2.01. It holds 30 reactions and 36 genes.

1. 5-dehydro-D-gluconate reductase (5DGLCNR), EC 1.1.1.69
   5-Dehydro-D-gluconate + H+ + NADPH <-> D-gluconate + NADP+  (cytosol)

2. Gluconate dehydratase (GLCND), EC 4.2.1.39
   D-gluconate -> 2-Dehydro-3-deoxy-D-gluconate + H2O  (cytosol)
   Genes: WP_001273741.1

3. gluconokinase (GNK), EC 2.7.1.12
   ATP + D-gluconate -> 6-Phospho-D-gluconate + ADP + H+  (cytosol)
   Genes: (WP_000108335.1 or ECDEC8B_RS05600) or (ECDEC8B_RS05600 or WP_000108335.1)

4. 6-phosphogluconate dehydratase (EDD), EC 4.2.1.12
   6-Phospho-D-gluconate -> 2-Dehydro-3-deoxy-D-gluconate 6-phosphate + H2O  (cytosol)
   Genes: 868171.3.2480_2.peg

5. 2-dehydro-3-deoxy-phosphogluconate aldolase (EDA), EC 4.1.2.14
   2-Dehydro-3-deoxy-D-gluconate 6-phosphate -> Glyceraldehyde 3-phosphate + Pyruvate  (cytosol)

6. 2-Deoxy-D-ribose-5-phosphate acetaldehyde-lyase (DRPAr), EC 4.1.2.4
   2-deoxy-D-ribose 5-phosphate(2-) <-> Acetaldehyde + Glyceraldehyde 3-phosphate  (cytosol)
   Genes: ECDEC8B_RS00735

7. Transaldolase (TALA), EC 2.2.1.2
   Glyceraldehyde 3-phosphate + Sedoheptulose 7-phosphate <-> D-Erythrose 4-phosphate + D-Fructose 6-phosphate  (cytosol)
   Genes: 868171.3.3317_41.peg or 868171.3.5402_41.peg

8. Sedoheptulose 1,7-bisphosphate D-glyceraldehyde-3-phosphate-lyase (FBA3), EC 4.1.2.13
   Sedoheptulose 1,7-bisphosphate <-> Dihydroxyacetone phosphate + D-Erythrose 4-phosphate  (cytosol)
   Genes: ECDEC8B_RS08025 or ECDEC8B_RS12245

9. Transketolase (TKT2), EC 2.2.1.1
   D-Erythrose 4-phosphate + D-xylulose 5-phosphate(2-) <-> D-Fructose 6-phosphate + Glyceraldehyde 3-phosphate  (cytosol)
   Genes: 868171.3.3318_42.peg or 868171.3.3787_42.peg

10. D-xylulose-5-phosphate:thiamin diphosphate glycolaldehydetransferase (TDPGAT)
   H+ + Thiamine diphosphate + D-xylulose 5-phosphate(2-) <-> alpha,beta-Dihydroxyethyl-ThDP + Glyceraldehyde 3-phosphate  (cytosol)
   Genes: WP_000006806.1

11. Transketolase (TKT1), EC 2.2.1.1
   alpha-D-Ribose 5-phosphate + D-xylulose 5-phosphate(2-) <-> Glyceraldehyde 3-phosphate + Sedoheptulose 7-phosphate  (cytosol)
   Genes: 868171.3.3318_42.peg or 868171.3.3787_42.peg

12. Phosphogluconate Dehydrogenase (GND), EC 1.1.1.351, 1.1.1.44
   6-Phospho-D-gluconate + NADP+ -> CO2 + NADPH + D-ribulose 5-phosphate(2-)  (cytosol)
   Genes: 868171.3.2779_18.peg

13. Ribulose 5-Phosphate 3-Epimerase (RPE), EC 5.1.3.1
   D-ribulose 5-phosphate(2-) <-> D-xylulose 5-phosphate(2-)  (cytosol)
   Genes: WP_000816280.1 or ECDEC8B_RS05860

14. Ribose-5-Phosphate Isomerase (RPI), EC 5.3.1.6
   alpha-D-Ribose 5-phosphate <-> D-ribulose 5-phosphate(2-)  (cytosol)
   Genes: 868171.3.5056_40.peg

15. Deoxyribokinase (DRBK), EC 2.7.1.15
   ATP + 2-deoxy-D-ribose -> 2-deoxy-D-ribose 5-phosphate(2-) + ADP + H+  (cytosol)
   Genes: WP_000621651.1 or ECDEC8B_RS03860 or WP_001300603.1

16. 2-Deoxy-D-Ribose 1-Phosphate 1, 5-Phosphomutase Ec:5.4.2.7 (r0570)
   2-Deoxy-D-ribose 1-phosphate <-> 2-deoxy-D-ribose 5-phosphate(2-)  (cytosol)
   Genes: (ECDEC8B_RS00725 or WP_000090578.1 or WP_000816471.1) or ECDEC8B_RS01600

17. beta-D-Glucose-6-phosphateNADP+ 1-oxoreductase (G6PBDH), EC 1.1.1.49
   beta-D-glucose 6-phosphate + NADP+ <-> 6-phospho-D-glucono-1,5-lactone + H+ + NADPH  (cytosol)
   Genes: 868171.3.2481_46.peg

18. 6-Phosphogluconolactonase (PGL), EC 3.1.1.31
   6-phospho-D-glucono-1,5-lactone + H2O -> 6-Phospho-D-gluconate + H+  (cytosol)
   Genes: 868171.3.756_32.peg

19. glucose 6-phosphate dehydrogenase (G6PDH2)
   D-Glucose 6-phosphate + NADP+ -> 6-phospho-D-glucono-1,5-lactone + H+ + NADPH  (cytosol)
   Genes: 868171.3.2481_46.peg

20. Glucose dehydrogenase (ubiquinone-8 as acceptor), periplasmatic (GLCDepp)
   D-glucose [periplasm] + H2O [periplasm] + Ubiquinone-8 [cytosol] -> D-gluconate [periplasm] + H+ [periplasm] + Ubiquinol-8 [cytosol]

21. beta-D-Glucose:quinone 1-oxoreductase (menaquinone) (GNOXmq)
   beta D-glucose + Menaquinone 8 <-> Gluconolactone + Menaquinol 8  (cytosol)
   Genes: 868171.3.106_17.peg

22. beta-D-Glucose:quinone 1-oxoreductase (ubiquinone), irreversible (GNOXuqi)
   beta D-glucose + Ubiquinone-8 -> Gluconolactone + Ubiquinol-8  (cytosol)
   Genes: 868171.3.106_17.peg

23. ATP:Sedoheptulose 1-Phosphotransferase (HMR_9800), EC 2.7.1.3
   Sedoheptulose + ATP <-> Sedoheptulose 1-phosphate + ADP + H+  (cytosol)
   Genes: ECDEC8B_RS06355

24. L-idonate 5-dehydrogenase (IDOND), EC 1.1.1.264
   5-Dehydro-D-gluconate + H+ + NADH <-> L-Idonate + NAD+  (cytosol)

25. Phosphopentomutase (PPM), EC 5.4.2.-, 5.4.2.2, 5.4.2.7
   alpha-D-Ribose 1-phosphate <-> alpha-D-Ribose 5-phosphate  (cytosol)
   Genes: (WP_000816471.1 or WP_000090578.1 or ECDEC8B_RS00725) or (WP_000775799.1 or ECDEC8B_RS17465) or ECDEC8B_RS01600

26. Phosphoribosylpyrophosphate Synthetase (PRPPS), EC 2.7.6.1
   ATP + alpha-D-Ribose 5-phosphate <-> AMP + H+ + 5-Phospho-alpha-D-ribose 1-diphosphate  (cytosol)
   Genes: WP_001298109.1 or ECDEC8B_RS18115

27. Ribokinase (RBK), EC 2.7.1.15
   ATP + D-ribose -> ADP + H+ + alpha-D-Ribose 5-phosphate  (cytosol)
   Genes: WP_001300603.1 or ECDEC8B_RS03860 or WP_000621651.1

28. D-Ribulokinase (RBK_D), EC 2.7.1.47
   ATP + D-ribulose -> ADP + H+ + D-ribulose 5-phosphate(2-)  (cytosol)
   Genes: (ECDEC8B_RS24420 or WP_000951783.1) or (ECDEC8B_RS12210 or WP_001195587.1)

29. L-ribulokinase (L-ribulose) (RBK_L1), EC 2.7.1.16
   ATP + L-Ribulose -> ADP + H+ + L-Ribulose 5-phosphate  (cytosol)
   Genes: ECDEC8B_RS24420 or WP_000951783.1

30. Xylulokinase (XYLK), EC 2.7.1.17
   ATP + D-xylulose -> ADP + H+ + D-xylulose 5-phosphate(2-)  (cytosol)
   Genes: ECDEC8B_RS04955

Genes: WP_000621651.1, ECDEC8B_RS03860, WP_001300603.1, ECDEC8B_RS00735, 868171.3.2480_2.peg, ECDEC8B_RS08025, ECDEC8B_RS12245, 868171.3.2481_46.peg, WP_001273741.1, 868171.3.2779_18.peg, WP_000108335.1, ECDEC8B_RS05600, 868171.3.106_17.peg, ECDEC8B_RS06355, 868171.3.756_32.peg, WP_000816471.1, WP_000090578.1, ECDEC8B_RS00725, WP_000775799.1, ECDEC8B_RS17465, ECDEC8B_RS01600, WP_001298109.1, ECDEC8B_RS18115, ECDEC8B_RS24420, WP_000951783.1, ECDEC8B_RS12210, WP_001195587.1, WP_000816280.1, ECDEC8B_RS05860, 868171.3.5056_40.peg, 868171.3.3317_41.peg, 868171.3.5402_41.peg, WP_000006806.1, 868171.3.3318_42.peg, 868171.3.3787_42.peg, ECDEC8B_RS04955